SRR9219891.asm1 (Gibbons-Lab/2021_microbiome_course_data): Heavy Metal Tolerance
Organism: an organism or community that the file does not name
5 reactions and 2 genes.
The model file names no subsystems; reactions are grouped by the subsystem or pathway that their identifiers have in BiGG, VMH, KEGG or MetaCyc, so a group may be only a fragment of its pathway.

reaction | equation | compartment | EC | gene rule | PMID
CD2t5: Cadmium  Cd2  transport out via proton antiport  cytosolexternal | Cadmium [cytosol] + H+ [periplasm] → Cadmium [extracellular space] + H+ [cytosol] | several | - | k141_52_173 | -
CD2t6: Cadmium  Cd2  transport out via proton antiport  periplasmexternal | Cadmium [periplasm] + H+ [periplasm] → Cadmium [extracellular space] + H+ [cytosol] | several | - | k141_52_173 | -
CU2t4pp: Copper  Cu2  transport out via proton antiport  periplasm | Copper [cytosol] + H+ [periplasm] + Potassium [periplasm] → Copper [periplasm] + H+ [cytosol] + Potassium [cytosol] | several | - | k141_117_122 | -
ZN2t5: Zinc  Zn2  transport out via proton antiport  cytosolexternal | H+ [periplasm] + Zinc [cytosol] → H+ [cytosol] + Zinc [extracellular space] | several | - | k141_52_173 | -
ZN2t6: Zinc  Zn2  transport out via proton antiport  periplasmexternal | H+ [periplasm] + Zinc [periplasm] → H+ [cytosol] + Zinc [extracellular space] | several | - | k141_52_173 | -